KBase model GCF_001263395.1: Nicotinate and nicotinamide metabolism
Organism: Bifidobacterium actinocoloniiforme DSM 22766
8 reactions and 4 genes.
The model file names no subsystems; reactions are grouped by the subsystem or pathway that their identifiers have in BiGG, VMH, KEGG or MetaCyc, so a group may be only a fragment of its pathway.

1. ATP:NAD+ 2'-phosphotransferase, EC 2.7.1.23
   ATP + NAD ⇌ NADP + ADP + H+  (cytosol)
   Genes: AB656_RS02550

2. L-aspartate:oxygen oxidoreductase, EC 1.4.3.16
   O2 + L-Aspartate → H2O2 + H+ + Iminoaspartate  (cytosol)

3. glycerone phosphate:iminosuccinate alkyltransferase (cyclizing), EC 2.5.1.72
   Glycerone-phosphate + Iminoaspartate → 2 H2O + Phosphate + Quinolinate  (cytosol)

4. Nicotinate-nucleotide:pyrophosphate phosphoribosyltransferase (carboxylating), EC 2.4.2.19
   H+ + PRPP + Quinolinate → CO2 + PPi + Nicotinate ribonucleotide  (cytosol)

5. ATP:nicotinamide-nucleotide adenylyltransferase, EC 2.7.7.1, 2.7.7.18
   ATP + Nicotinate ribonucleotide ⇌ PPi + Deamido-NAD  (cytosol)
   Genes: AB656_RS02495

6. Deamido-NAD+:L-glutamine amido-ligase (AMP-forming), EC 6.3.5.1
   H2O + ATP + L-Glutamine + Deamido-NAD → NAD + PPi + AMP + L-Glutamate + 2 H+  (cytosol)
   Genes: AB656_RS02595

7. deamido-NAD+:ammonia ligase (AMP-forming), EC 6.3.1.5, 6.3.5.1
   ATP + NH3 + Deamido-NAD → NAD + PPi + AMP + 2 H+  (cytosol)
   Genes: AB656_RS02595

8. Nicotinate D-ribonucleotide:diphosphate phosphoribosyltransferase, EC 2.4.2.11
   PPi + Nicotinate ribonucleotide ⇌ PRPP + Niacin  (cytosol)
   Genes: AB656_RS07380